Path2Models BMID000000142269: Fluorobenzoate degradation
Organism: Serratia marcescens WW4
13 reactions and 7 genes.
The model assigns no subsystems; reactions are grouped by the KEGG pathway of their KEGG reaction, so a group may be only a fragment of its pathway. Arrows are two-way because the pipeline did not curate directions.

- H2O + 5-Fluoromuconolactone <-> 2 H(+) + maleylacetate + fluoride in the intracellular. 5-fluoromuconolactone lactonohydrolase (EC 3.1.1.45), encoded by SMWW4_v1c02450.
- H2O + 4-Fluoromuconolactone <-> 2 H(+) + maleylacetate + fluoride in the intracellular. 4-fluoromuconolactone lactonohydrolase (EC 3.1.1.45), encoded by SMWW4_v1c02450.
- 2 H(+) + 2-fluoromuconate <-> dioxygen + 3-fluorocatechol in the intracellular. 3-fluorocatechol:oxygen 1,2-oxidoreductase (EC 1.13.11.1), encoded by SMWW4_v1c30560.
- H(+) + NAD(+) + 3-Fluorocyclohexadiene-cis,cis-1,2-diol-1-carboxylate <-> H(+) + NADH(2-) + CO(2) + 3-fluorocatechol in the intracellular. 3-fluorocyclohexadiene-cis,cis-1,2-diol-1-carboxylate:NAD+oxidoreductase (decarboxylating) (EC 1.3.1.25), encoded by SMWW4_v1c30600.
- H(+) + NAD(+) + 4-Fluorocyclohexadiene-cis,cis-1,2-diol-1-carboxylate <-> H(+) + NADH(2-) + CO(2) + 4-Fluorocatechol in the intracellular. 4-fluorocyclohexadiene-cis,cis-1,2-diol-1-carboxylate:NAD+oxidoreductase (decarboxylating) (EC 1.3.1.25), encoded by SMWW4_v1c30600.
- H(+) + NAD(+) + 5-Fluorocyclohexadiene-cis,cis-1,2-diol-1-carboxylate <-> H(+) + NADH(2-) + CO(2) + 4-Fluorocatechol in the intracellular. 5-Fluorocyclohexadiene-cis,cis-1,2-diol-1-carboxylate:NAD+oxidoreductase (decarboxylating) (EC 1.3.1.25), encoded by SMWW4_v1c30600.
- 2 H(+) + 3-Fluoro-cis,cis-muconate <-> dioxygen + 4-Fluorocatechol in the intracellular. 4-fluorocatechol:oxygen 1,2-oxidoreductase (EC 1.13.11.1), encoded by SMWW4_v1c30560.
- H(+) + NADH(2-) + dioxygen + 3-fluorobenzoate <-> NAD(+) + 5-Fluorocyclohexadiene-cis,cis-1,2-diol-1-carboxylate in the intracellular. 3-fluorobenzoate,NADH:oxygen oxidoreductase (1,2-hydroxylating) (EC 1.14.12.10), encoded by SMWW4_v1c30570 or SMWW4_v1c30580 or SMWW4_v1c30590.
- H(+) + NADH(2-) + dioxygen + 4-fluorobenzoate <-> NAD(+) + 4-Fluorocyclohexadiene-cis,cis-1,2-diol-1-carboxylate in the intracellular. 4-fluorobenzoate,NADH:oxygen oxidoreductase (1,2-hydroxylating) (EC 1.14.12.10), encoded by SMWW4_v1c30570 or SMWW4_v1c30580 or SMWW4_v1c30590.
- H(+) + NADH(2-) + dioxygen + 2-fluorobenzoate <-> NAD(+) + 2-Fluorocyclohexadiene-cis,cis-1,2-diol-1-carboxylate in the intracellular. 2-fluorobenzoate,NADH:oxygen oxidoreductase (1,2-hydroxylating) (EC 1.14.12.10), encoded by SMWW4_v1c30570 or SMWW4_v1c30580 or SMWW4_v1c30590.
- H(+) + NADH(2-) + dioxygen + 2-fluorobenzoate <-> NAD(+) + 6-Fluorocyclohexadiene-cis,cis-1,2-diol-1-carboxylate in the intracellular. 2-fluorobenzoate,NADH:oxygen oxidoreductase (1,2-hydroxylating) (EC 1.14.12.10), encoded by SMWW4_v1c30570 or SMWW4_v1c30580 or SMWW4_v1c30590.
- H(+) + NADH(2-) + dioxygen + 3-fluorobenzoate <-> NAD(+) + 3-Fluorocyclohexadiene-cis,cis-1,2-diol-1-carboxylate in the intracellular. 3-fluorobenzoate,NADH:oxygen oxidoreductase (1,2-hydroxylating) (EC 1.14.12.10), encoded by SMWW4_v1c30570 or SMWW4_v1c30580 or SMWW4_v1c30590.
- H(+) + 3-Fluoro-cis,cis-muconate <-> 4-Fluoromuconolactone in the intracellular. 4-fluoromuconolactone lyase (decyclizing) (EC 5.5.1.1), encoded by SMWW4_v1c30540.